Cardiolipin Biosynthesis CL(i-12:0/14:0/17:0/a-21:0) (SMP0230973)

Organism: Homo sapiens
Category: Metabolite Pathway / Metabolic

Description:
Cardiolipin (CL) is an important component of the inner mitochondrial membrane where it constitutes about 20% of the total lipid composition. It is essential for the optimal function of numerous enzymes that are involved in mitochondrial energy metabolism (Wikipedia). Cardiolipin biosynthesis occurs mainly in the mitochondria, but there also exists an alternative synthesis route for CDP-diacylglycerol that takes place in the endoplasmic reticulum. This second route may supplement this pathway. All membrane-localized enzymes are coloured dark green in the image. First, dihydroxyacetone phosphate (or glycerone phosphate) from glycolysis is used by the cytosolic enzyme glycerol-3-phosphate dehydrogenase [NAD(+)] to synthesize sn-glycerol 3-phosphate. Second, the mitochondrial outer membrane enzyme glycerol-3-phosphate acyltransferase esterifies an acyl-group to the sn-1 position of sn-glycerol 3-phosphate to form 1-acyl-sn-glycerol 3-phosphate (lysophosphatidic acid or LPA). Third, the enzyme 1-acyl-sn-glycerol-3-phosphate acyltransferase converts LPA into phosphatidic acid (PA or 1,2-diacyl-sn-glycerol 3-phosphate) by esterifying an acyl-group to the sn-2 position of the glycerol backbone. PA is then transferred to the inner mitochondrial membrane to continue cardiolipin synthesis. Fourth, magnesium-dependent phosphatidate cytidylyltransferase catalyzes the conversion of PA into CDP-diacylglycerol. Fifth, CDP-diacylglycerol--glycerol-3-phosphate 3-phosphatidyltransferase synthesizes phosphatidylglycerophosphate (PGP). Sixth, phosphatidylglycerophosphatase and protein-tyrosine phosphatase dephosphorylates PGP to form phosphatidylglycerol (PG). Last, cardiolipin synthase catalyzes the synthesis of cardiolipin by transferring a phosphatidyl group from a second CDP-diacylglycerol to PG. It requires a divalent metal cation cofactor.

Reactions among these elements:
1. Dihydroxyacetone phosphate + NADH => Glycerol 3-phosphate + NAD; catalyst: Glycerol-3-phosphate dehydrogenase [NAD(+)], cytoplasmic (GPD1)
2. Isododecanoyl-CoA + Glycerol 3-phosphate => Coenzyme A + LysoPA(i-12:0/0:0); catalyst: Glycerol-3-phosphate acyltransferase (GPAM)

Proteins:
Glycerol-3-phosphate dehydrogenase [NAD(+)], cytoplasmic (GPD1, P21695); 1-Acyl-sn-glycerol-3-phosphate acyltransferase epsilon (AGPAT5, Q9NUQ2); Phosphatidate cytidylyltransferase 2 (CDS2, O95674); CDP-diacylglycerol--glycerol-3-phosphate 3-phosphatidyltransferase, mitochondrial (PGS1, Q32NB8); Phosphatidylglycerophosphatase and protein-tyrosine phosphatase 1 (PTPMT1, Q8WUK0); Cardiolipin synthase (CRLS1, Q9UJA2); Glycerol-3-phosphate acyltransferase

Genes in the diagram:
GPAM

Metabolites:
Coenzyme A; Cytidine monophosphate; Cytidine triphosphate; Dihydroxyacetone phosphate; Glycerol 3-phosphate; Hydrogen Ion; Isododecanoyl-CoA; LysoPA(i-12:0/0:0); NAD; NADH; PG(16:0/16:0); Phosphate; Pyrophosphate; Tetradecanoyl-CoA ; Water

References:
PMID 16678169, PMID 21173190, PMID 22409430, PMID 18238778, PMID 24549054, PMID 7772607, PMID 14702039, PMID 17974005